# Sulfur cycle - Pseudomonas putida H8234
KEGG pathway pput01320
Organism: Pseudomonas putida H8234 (Prokaryotes > Bacteria > other Gammaproteobacteria > Pseudomonas)
Derived from the reference map by orthology, which does not show that the pathway is active here.
Class: Pathway map

Assimilatory sulfate reduction, sulfate => H2S (module M00176, complete in this genome):
Step 1: Sulfate => Adenylyl sulfate. ATP + Sulfate <=> Diphosphate + Adenylyl sulfate (R00529, EC 2.7.7.4). Catalysed by bifunctional enzyme CysN/CysC: L483_27150; sulfate adenylyltransferase subunit 2: L483_27155.
Step 2: Adenylyl sulfate => 3'-Phosphoadenylyl sulfate. ATP + Adenylyl sulfate <=> ADP + 3'-Phosphoadenylyl sulfate (R00509, EC 2.7.1.25). Catalysed by bifunctional enzyme CysN/CysC: L483_27150.
Step 3: 3'-Phosphoadenylyl sulfate => Sulfite. Thioredoxin + 3'-Phosphoadenylyl sulfate <=> Thioredoxin disulfide + Sulfite + Adenosine 3',5'-bisphosphate (R02021, EC 1.8.4.8). Catalysed by phosphoadenosine phosphosulfate reductase: L483_09400.
Step 4: Sulfite => Hydrogen sulfide. Hydrogen sulfide + 3 NADP+ + 3 H2O <=> Sulfite + 3 NADPH + 3 H+ (R00858, EC 1.8.1.2). Catalysed by sulfite reductase (NADPH) flavoprotein alpha-component: L483_04350, L483_06075; sulfite reductase (NADPH) hemoprotein beta-component: L483_09620.

Further reactions:
  Thiosulfate => Tetrathionate. 2 Thiosulfate + 2 Ferricytochrome c <=> Tetrathionate + 2 Ferrocytochrome c (R00029, EC 1.8.2.2). Catalysed by thiosulfate dehydrogenase: L483_21430.
  Thiosulfate => Sulfate. Thiosulfate + 5 H2O + 8 Ferricytochrome c <=> 2 Sulfate + 8 Ferrocytochrome c + 10 H+ (R10151). Catalysed by sulfur-oxidizing protein SoxY: L483_10845.
  Hydrogen sulfide => L-Cysteine. O-Acetyl-L-serine + Hydrogen sulfide <=> L-Cysteine + Acetate (R00897, EC 2.5.1.47). Catalysed by cysteine synthase: L483_24950.

Modules complete in this genome:
  Cysteine biosynthesis, serine => cysteine (M00021)
  Assimilatory sulfate reduction, sulfate => H2S (M00176)
